Genome-scale metabolic model of Lipomyces starkeyi (LabFisUFV/lista-GEM): Oxidative phosphorylation
Organism: an organism or community that the file does not name
8 reactions and 3 genes.

1. ATPase, cytosolic (r_0227), EC 3.6.1.5, 3.6.3.6
   ATP [cytoplasm] + H2O [cytoplasm] -> ADP [cytoplasm] + H+ [extracellular] + phosphate [cytoplasm]
   Genes: ODQ71294.1
   Note: Included by getModelFromHomology

2. Heme O synthase (r_0531), EC 2.5.1.-
   farnesyl diphosphate + ferroheme b + H2O -> diphosphate + heme o  (mitochondrion)
   Genes: ODQ72219.1
   Note: Included by getModelFromHomology

3. inorganic diphosphatase (r_0568), EC 3.6.1.1
   diphosphate + H2O -> H+ + 2 phosphate  (cytoplasm)
   Genes: ODQ71884.1
   Note: Included by getModelFromHomology

4. inorganic diphosphatase (r_0569), EC 3.6.1.1
   diphosphate + H2O -> H+ + 2 phosphate  (mitochondrion)
   Genes: ODQ71884.1
   Note: Included by getModelFromHomology

5. ATP synthase (r_0226), EC 3.6.3.14
   ADP [mitochondrion] + 3 H+ [cytoplasm] + phosphate [mitochondrion] -> ATP [mitochondrion] + 2 H+ [mitochondrion] + H2O [mitochondrion]
   Note: Modeling reaction required for intercellular transport, gene unknown

6. ubiquinol:ferricytochrome c reductase (r_0439), EC 1.10.2.2
   1.266 H+ [mitochondrion] + ubiquinol-6 [mitochondrion] + 2 ferricytochrome c [mitochondrion] -> 2.532 H+ [cytoplasm] + ubiquinone-6 [mitochondrion] + 2 ferrocytochrome c [mitochondrion]
   Note: Modeling reaction required for intercellular transport, gene unknown

7. V-ATPase, Golgi (r_1085), EC 3.1.-.-, 3.6.3.14
   ATP [cytoplasm] + H+ [cytoplasm] + H2O [cytoplasm] -> ADP [cytoplasm] + 2 H+ [Golgi] + phosphate [cytoplasm]
   Note: Modeling reaction required for intercellular transport, gene unknown

8. V-ATPase, vacuole (r_1086), EC 3.1.-.-, 3.6.3.14
   ATP [cytoplasm] + H+ [cytoplasm] + H2O [cytoplasm] -> ADP [cytoplasm] + 2 H+ [vacuole] + phosphate [cytoplasm]
   Note: Modeling reaction required for intercellular transport, gene unknown

Genes: ODQ71294.1, ODQ72219.1, ODQ71884.1